# Photosynthesis - Nostoc sp. UHCC 0870
KEGG pathway nosc00195
Organism: Nostoc sp. UHCC 0870 (Prokaryotes > Bacteria > Cyanobacteriota > Nostoc)
Projected from a reference pathway through KEGG orthologs, so not all of it need apply to this organism.
Only part of this genome's gene assignments is listed here.
Class: Metabolism > Energy metabolism

Reactions
Plastoquinol + Oxidized plastocyanin => Plastoquinone + Reduced plastocyanin. Plastoquinol + 2 Oxidized plastocyanin + 2 H+ <=> Plastoquinone + 2 Reduced plastocyanin + 4 H+ (R03817, EC 7.1.1.6). Catalysed by cytochrome b6-f complex iron-sulfur subunit: L6494_03075.
Plastoquinone + H2O => Plastoquinol + Oxygen. 2 H2O + 2 Plastoquinone + 4 hn <=> Oxygen + 2 Plastoquinol (R09503, EC 1.10.3.9). Catalysed by photosystem II P680 reaction center D2 protein: psbD (L6494_12175), psbD (L6494_21265).
Reduced plastocyanin + Oxidized ferredoxin => Oxidized plastocyanin + Reduced ferredoxin. Reduced plastocyanin + Oxidized ferredoxin + hn <=> Oxidized plastocyanin + Reduced ferredoxin (R09542, EC 1.97.1.12). Catalysed by photosystem I P700 chlorophyll a apoprotein A2: psaB (L6494_01055); photosystem I iron-sulfur center: psaC (L6494_05890).

Other genes on the map
atpE (L6494_20900): F-type H+-transporting ATPase subunit c [K02110]
atpA (L6494_20880): F-type H+/Na+-transporting ATPase subunit alpha [K02111; EC 7.1.2.2, 7.2.2.1]
atpD (L6494_13915): F-type H+/Na+-transporting ATPase subunit beta [K02112; EC 7.1.2.2, 7.2.2.1]
petA (L6494_13515): apocytochrome f [K02634]
petD (L6494_19255): cytochrome b6-f complex subunit 4 [K02637]
petE (L6494_04670): plastocyanin [K02638]
petG (L6494_17940): cytochrome b6-f complex subunit 5 [K02640]
petL (L6494_26155): cytochrome b6-f complex subunit 6 [K02642]
psaI (L6494_11865): photosystem I subunit VIII [K02696]
psaJ (L6494_10555): photosystem I subunit IX [K02697]
psaK (L6494_21610): photosystem I subunit X [K02698]
psaK (L6494_21615): photosystem I subunit X [K02698]
psaK (L6494_24425): photosystem I subunit X [K02698]
psbB (L6494_21370): photosystem II CP47 chlorophyll apoprotein [K02704]
psbE (L6494_11885): photosystem II cytochrome b559 subunit alpha [K02707]
psbF (L6494_11880): photosystem II cytochrome b559 subunit beta [K02708]
psbH (L6494_17225): photosystem II PsbH protein [K02709]

Modules complete in this genome
F-type ATPase, prokaryotes and chloroplasts (M00157)
Photosystem II (M00161)
